One subsystem of AGORA2 Moraxella bovoculi 237, a genome-scale metabolic model of Moraxella bovoculi 237, version 2.01: 9 reactions and 10 genes.
Reactions are grouped by the subsystem they have in other AGORA2 strains.

1. Acetyl Coenzyme A C-Acetyltransferase, EC 2.3.1.9
   2 Acetyl-CoA ⇌ Acetoacetyl-CoA + CoA  (cytoplasm)
   Genes: MBO_RS09345 or MBO_RS00550 or MBO_RS08405 or MBO_RS08405 or MBO_RS09345 or MBO_RS00550

2. anthranilate synthase, EC 4.1.3.27
   chorismate + L-glutamine → anthranilate + L-glutamate + H+ + Pyruvate  (cytoplasm)
   Genes: MBO_RS02650 and MBO_RS06205

3. anthranilate phosphoribosyltransferase, EC 2.4.2.18
   anthranilate + 5-Phospho-alpha-D-ribose 1-diphosphate → Diphosphate + N-(5-Phospho-D-ribosyl)anthranilate  (cytoplasm)
   Genes: MBO_RS02655

4. phosphoribosylanthranilate isomerase, EC 5.3.1.24
   N-(5-Phospho-D-ribosyl)anthranilate ⇌ 1-(2-Carboxyphenylamino)-1-deoxy-D-ribulose 5-phosphate  (cytoplasm)
   Genes: MBO_RS02840

5. indole-3-glycerol-phosphate synthase, EC 4.1.1.48
   1-(2-Carboxyphenylamino)-1-deoxy-D-ribulose 5-phosphate + H+ → C-(3-Indolyl)-glycerol 3-phosphate + CO2 + H2O  (cytoplasm)
   Genes: MBO_RS02660

6. tryptophan synthase (indoleglycerol phosphate), EC 4.2.1.20
   C-(3-Indolyl)-glycerol 3-phosphate + L-serine → Glyceraldehyde 3-phosphate + H2O + L-tryptophan  (cytoplasm)
   Genes: MBO_RS02860 and MBO_RS02850

7. (1S,2R)-1-C-(indol-3-yl)glycerol 3-phosphate, EC 4.2.1.20
   C-(3-Indolyl)-glycerol 3-phosphate ⇌ Glyceraldehyde 3-phosphate + Indole  (cytoplasm)
   Genes: MBO_RS02860 and MBO_RS02850

8. tryptophan synthase (indole), EC 4.2.1.122, 4.2.1.20
   Indole + L-serine → H2O + L-tryptophan  (cytoplasm)
   Genes: MBO_RS02850 and MBO_RS02860

9. anthranilate synthase 2, EC 4.1.3.27
   chorismate + Ammonium → anthranilate + H2O + H+ + Pyruvate  (cytoplasm)
   Genes: MBO_RS06205 and MBO_RS02650

Genes: MBO_RS09345, MBO_RS00550, MBO_RS08405, MBO_RS02655, MBO_RS02650, MBO_RS06205, MBO_RS02660, MBO_RS02840, MBO_RS02860, MBO_RS02850

Subsystem: Tryptophan metabolism